BiGGr 562_54940: Purine metabolism
Organism: Escherichia coli (genome 562.54940)
3 reactions and 2 genes.
The model file names no subsystems; reactions are grouped by the subsystem or pathway that their identifiers have in BiGG, VMH, KEGG or MetaCyc, so a group may be only a fragment of its pathway.

reaction | equation | compartment | EC | gene rule | PMID
guanylate cyclase | GTP(4-) => 3',5'-cyclic GMP(1-) + diphosphate(3-) | cytosol | 4.6.1.1, 4.6.1.2 | - | -
guanosine-5'-triphosphate,3'-diphosphate diphosphatase | guanosine 3'-diphosphate 5'-triphosphate(7-) + water => hydron + hydrogenphosphate + guanosine 3',5'-bis(diphosphate)(6-) | cytosol | 3.6.1.11, 3.6.1.40 | FKEICJCK_03755 | -
guanine deaminase | guanine + water + hydron => ammonium + 7H-xanthine | cytosol | 3.5.4.3 | FKEICJCK_02865 | -

Genes: FKEICJCK_02865, FKEICJCK_03755